Pantothenate and CoA biosynthesis - Methanosarcina sp. 795
KEGG pathway metw00770
Organism: Methanosarcina sp. 795 (Prokaryotes > Archaea > Methanobacteriota > Methanosarcina)
Genes are placed on KEGG's reference pathway by orthology. The organism may not use every step.
Only part of this genome's gene assignments is listed here.
Class: Metabolism > Metabolism of cofactors and vitamins

Reactions
* L-Valine <=> 3-Methyl-2-oxobutanoic acid. L-Valine + 2-Oxoglutarate <=> 3-Methyl-2-oxobutanoic acid + L-Glutamate (R01214, EC 2.6.1.42). Catalysed by branched-chain amino acid aminotransferase: AAY43_01975.
* Pyruvate => (S)-2-Acetolactate. (S)-2-Acetolactate + CO2 <=> 2 Pyruvate (R00226, EC 2.2.1.6). Catalysed by acetolactate synthase I/II/III large subunit: AAY43_09345.
* (R)-2,3-Dihydroxy-3-methylbutanoate => 3-Methyl-2-oxobutanoic acid. (R)-2,3-Dihydroxy-3-methylbutanoate <=> 3-Methyl-2-oxobutanoic acid + H2O (R04441, EC 4.2.1.9). Catalysed by dihydroxy-acid dehydratase: AAY43_07060.

Modules complete in this genome
* Valine/isoleucine biosynthesis, pyruvate => valine / 2-oxobutanoate => isoleucine (M00019)
